Starch and sucrose metabolism in Neisseria lactamica
Subsystem of 486.156 (emmamglass/ProbioticsAndWomensHealth), a genome-scale metabolic model of Neisseria lactamica. It holds 4 reactions and 4 genes.
The model file names no subsystems; reactions are grouped by the subsystem or pathway that their identifiers have in BiGG, VMH, KEGG or MetaCyc, so a group may be only a fragment of its pathway.
The model names genes by KEGG entries, such as hso:HS_0888. These are probably homologs, not this organism's own genes.

reaction | equation | compartment | EC | gene rule | PMID
1,4-alpha-D-Glucan:orthophosphate alpha-D-glucosyltransferase | Glucose-1-phosphate + Amylose ⇌ Starch + Phosphate | cytosol | 2.4.1.1 | hso:HS_0888 | -
UDP glucuronic epimerase | UDPglucuronate ⇌ UDPgalacturonate | cytosol | 5.1.3.6 | deo:CAY53_10930 | -
beta-D-Glucose 1-phosphate 1,6-phosphomutase | beta-D-Glucose 1-phosphate ⇌ beta-D-Glucose 6-phosphate | cytosol | 5.4.2.6 | nmq:NMBM04240196_0399 | -
Maltose:phosphate 1-beta-D-glucosyltransferase | beta-D-Glucose 1-phosphate + ALPHA-D-GLUCOSE → Maltose + Phosphate | cytosol | 2.4.1.8 | nmd:NMBG2136_1713 | -